One subsystem of AGORA2 Escherichia coli KTE235, a genome-scale metabolic model of Escherichia coli KTE235, version 2.01: 29 reactions and 60 genes.

1. alpha-D-mannosyl-3-phosphoglycerate phosphohydrolase
   2-(alpha-D-Mannosyl)-3-phosphoglycerate + H2O ⇌ H+ + 2(alpha-D-Mannosyl)-D-glycerate + phosphate  (cytosol)
   Genes: WP_001309353.1

2. D-Fructose 2-phosphate phosphatase
   beta-D-Fructose 2-phosphate + H2O ⇌ D-Fructose + H+ + phosphate  (cytosol)
   Genes: WP_001309561.1

3. Hexokinase (D-Fructose:ATP), EC 2.7.1.1, 2.7.1.4
   ATP + D-Fructose → ADP + D-Fructose 6-phosphate + H+  (cytosol)
   KEGG R00867; MetaNetX MNXR100614

4. ADP:D-fructose-6-phosphate 1-phosphotransferase
   ADP + D-Fructose 6-phosphate ⇌ AMP + D-Fructose 1,6-bisphosphate + H+  (cytosol)
   Genes: WP_000621642.1 or A195_RS06285 or WP_001309865.1

5. mannitol-1-phosphate 5-dehydrogenase, EC 1.1.1.17
   D-Mannitol 1-phosphate + NAD+ ⇌ D-Fructose 6-phosphate + H+ + NADH  (cytosol)
   Genes: (WP_071528357.1 or WP_071524622.1 or WP_000645425.1 or A195_RS07130 or WP_071528403.1 or WP_071528398.1) or (WP_071528357.1 or WP_071524622.1 or WP_071528398.1 or WP_000645425.1 or A195_RS07130 or WP_071528403.1)
   MetaNetX MNXR83262

6. Mannose-6-Phosphate Isomerase, EC 5.3.1.8
   D-Mannose 6-phosphate ⇌ D-Fructose 6-phosphate  (cytosol)
   Genes: A195_RS17995 or A195_RS15700 or A195_RS15650 or WP_001170697.1
   KEGG R01819; MetaNetX MNXR101382

7. sorbitol-6-phosphate dehydrogenase, EC 1.1.1.140
   NAD+ + D-Sorbitol 6-phosphate ⇌ D-Fructose 6-phosphate + H+ + NADH  (cytosol)
   Genes: (WP_001195423.1 or A195_RS04955 or A195_RS12080) or (A195_RS04955 or A195_RS12080 or WP_001195423.1)
   MetaNetX MNXR84172

8. Ketohexokinase, EC 2.7.1.3
   ATP + D-Fructose → ADP + D-Fructose 1-phosphate + H+  (cytosol)
   Genes: A195_RS05215
   Rhea 18148; KEGG R00866; MetaNetX MNXR100936

9. D-Fructose 1-Phosphate D-Glyceraldehyde-3-Phosphate-Lyase, EC 4.1.2.13
   D-Fructose 1-phosphate ⇌ Dihydroxyacetone phosphate + D-Glyceraldehyde  (cytosol)
   Genes: A195_RS10920 or WP_001513382.1
   Rhea 30854; KEGG R02568; MetaNetX MNXR99460

10. L-fuculose 1-phosphate aldolase, EC 4.1.2.17
   L-Fuculose 1-phosphate ⇌ Dihydroxyacetone phosphate + (S)-lactaldehyde  (cytosol)
   Genes: (A195_RS03560 or A195_RS11605) or A195_RS09590
   MetaNetX MNXR82812

11. Rhamnulose-1-phosphate aldolase, EC 4.1.2.19
   L-Rhamnulose 1-phosphate ⇌ Dihydroxyacetone phosphate + (S)-lactaldehyde  (cytosol)
   Genes: WP_001179732.1 or A195_RS05575
   MetaNetX MNXR84117

12. Triokinase, EC 2.7.1.28
   ATP + D-Glyceraldehyde → ADP + Glyceraldehyde 3-phosphate + H+  (cytosol)
   Genes: WP_001309311.1 or A195_RS00250
   KEGG R01059; MetaNetX MNXR104940

13. xylose isomerase, EC 5.3.1.5
   D-glucose ⇌ D-Fructose  (cytosol)
   Genes: (WP_001149573.1 or A195_RS07300) or (WP_000789993.1 or A195_RS04930)
   MetaNetX MNXR93649

14. ATP:erythritol 4-phosphotransferase
   ATP + Erythritol ⇌ ADP + D-Erythritol 4-phosphate  (cytosol)
   Genes: WP_000136788.1 or A195_RS05460

15. Fructose-2, 6-Bisphosphate 2-Phosphatase, EC 3.1.3.46
   beta-D-fructofuranose 2,6-bisphosphate(4-) + H2O → D-Fructose 6-phosphate + phosphate  (cytosol)
   Genes: A195_RS05375 or A195_RS00425
   KEGG R02731; MetaNetX MNXR99466

16. L-fucose isomerase, EC 5.3.1.25
   L-fucose ⇌ L-fuculose  (cytosol)
   Genes: WP_000724167.1 or A195_RS11595
   MetaNetX MNXR2192

17. L-fuculokinase, EC 2.7.1.51
   ATP + L-fuculose → ADP + L-Fuculose 1-phosphate + H+  (cytosol)
   Genes: WP_000808352.1 or A195_RS11590
   MetaNetX MNXR2193

18. Fucokinase, EC 2.7.1.52
   ATP + L-fucose → ADP + L-Fucose 1-phosphate + H+  (cytosol)
   Genes: WP_000091263.1 or A195_RS15065
   MetaNetX MNXR99595

19. Hexokinase (D-Mannose:ATP), EC 2.7.1.1, 2.7.1.7
   ATP + D-Mannose → ADP + H+ + D-Mannose 6-phosphate  (cytosol)
   Rhea 11031; KEGG R01326; MetaNetX MNXR95795

20. Phosphomannomutase, EC 5.4.2.8
   D-Mannose 1-phosphate ⇌ D-Mannose 6-phosphate  (cytosol)
   Genes: WP_001027885.1 or A195_RS15655 or A195_RS15705
   Rhea 11143; KEGG R01818; MetaNetX MNXR101729

21. Mannose-1-Phosphate Guanylyltransferase (GDP), EC 2.7.7.22
   GDP + H+ + D-Mannose 1-phosphate → GDP-alpha-D-mannose(2-) + phosphate  (cytosol)
   Genes: (A195_RS15700 or A195_RS15650) or (A195_RS15650 or A195_RS15700)
   Rhea 12908; KEGG R00883; MetaNetX MNXR101376

22. GDP-D-Mannose Dehydratase, EC 4.2.1.47
   GDP-alpha-D-mannose(2-) → GDP-4-dehydro-6-deoxy-alpha-D-mannose(2-) + H2O  (cytosol)
   Genes: WP_000048190.1 or A195_RS15630
   Rhea 23823; KEGG R00888; MetaNetX MNXR100377

23. GDP-L-Fucose Synthase, EC 1.1.1.271
   GDP-4-dehydro-6-deoxy-alpha-D-mannose(2-) + H+ + NADPH → GDP-L-fucose(2-) + NADP+  (cytosol)
   Genes: A195_RS15635
   Rhea 18888; KEGG R05692; MetaNetX MNXR100108

24. Alpha-galactosidase (EC 3.2.1.22)
   H2O + mannotriose (beta-1,4) ⇌ D-Galactose + Melibiose  (cytosol)
   Genes: A195_RS04480
   MetaNetX MNXR79744

25. mannitol 1 phosphatase
   H2O + D-Mannitol 1-phosphate → D-Mannitol + phosphate  (cytosol)
   Genes: A195_RS21475
   MetaNetX MNXR33003

26. L-rhamnose isomerase, EC 5.3.1.14
   L-Rhamnose ⇌ L-Rhamnulose  (cytosol)
   Genes: (A195_RS05570 or WP_001309886.1) or (A195_RS05570 or WP_001309886.1)
   MetaNetX MNXR4630

27. rhamnulokinase, EC 2.7.1.5
   ATP + L-Rhamnulose → ADP + H+ + L-Rhamnulose 1-phosphate  (cytosol)
   Genes: A195_RS05565 or WP_000144068.1
   MetaNetX MNXR4631

28. salicylaldehyde:NAD+ oxidoreductase
   H2O + NAD+ + Salicylaldehyde ⇌ 2 H+ + NADH + Salicylic acid, o-Hydroxybenzoic acid  (cytosol)
   Genes: A195_RS08155 or WP_000799946.1 or WP_001289182.1

29. L-sorbose 1-phosphate reductase, EC 1.1.1.-
   NADPH + L-Sorbose 1-phosphate ⇌ NADP+ + D-Sorbitol 6-phosphate  (cytosol)
   Genes: A195_RS04980 or WP_000853233.1 or WP_000858557.1
   MetaNetX MNXR59462

Subsystem: Fructose and mannose metabolism